blankName (saracardoso/Metabolic_Models): Arachidonic acid metabolism
Organism: Homo sapiens
118 reactions and 107 genes.

- arachidonate + H+ + NADPH + O2 => 7-HETE + H2O + NADP+ in the cytosol. MAR00931 (EC 1.14.14.1), encoded by CYP3A43 or CYP2D6 or CYP3A5 or CYP2C18 or CYP2E1 or CYP2J2 or CYP19A1 or CYP1B1 or CYP2C9 or CYP2C8 or CYP1A1 or CYP1A2 or CYP4B1 or CYP2U1 or CYP3A4 or CYP3A7 or CYP2C19 or CYP2S1 or CYP4F11 or CYP4Z1 or CYP4F12 or CYP4X1 or CYP4F8 or CYP2B6 or CYP2F1 or CYP2A13 or CYP2A7 or CYP2A6 or CYP3A7-CYP3A51P.
- arachidonate + H+ + NADPH + O2 => 8-HETE + H2O + NADP+ in the cytosol. MAR00932 (EC 1.14.14.1), encoded by CYP3A43 or CYP2D6 or CYP3A5 or CYP2C18 or CYP2E1 or CYP2J2 or CYP19A1 or CYP1B1 or CYP2C9 or CYP2C8 or CYP1A1 or CYP1A2 or CYP4B1 or CYP2U1 or CYP3A4 or CYP3A7 or CYP2C19 or CYP2S1 or CYP4F11 or CYP4Z1 or CYP4F12 or CYP4X1 or CYP4F8 or CYP2B6 or CYP2F1 or CYP2A13 or CYP2A7 or CYP2A6 or CYP3A7-CYP3A51P.
- arachidonate + H+ + NADPH + O2 => 9-HETE + H2O + NADP+ in the cytosol. MAR00933 (EC 1.14.14.1), encoded by CYP3A43 or CYP2D6 or CYP3A5 or CYP2C18 or CYP2E1 or CYP2J2 or CYP19A1 or CYP1B1 or CYP2C9 or CYP2C8 or CYP1A1 or CYP1A2 or CYP4B1 or CYP2U1 or CYP3A4 or CYP3A7 or CYP2C19 or CYP2S1 or CYP4F11 or CYP4Z1 or CYP4F12 or CYP4X1 or CYP4F8 or CYP2B6 or CYP2F1 or CYP2A13 or CYP2A7 or CYP2A6 or CYP3A7-CYP3A51P.
- arachidonate + H+ + NADPH + O2 => 10-HETE + H2O + NADP+ in the cytosol. MAR00934 (EC 1.14.14.1), encoded by CYP3A43 or CYP2D6 or CYP3A5 or CYP2C18 or CYP2E1 or CYP2J2 or CYP19A1 or CYP1B1 or CYP2C9 or CYP2C8 or CYP1A1 or CYP1A2 or CYP4B1 or CYP2U1 or CYP3A4 or CYP3A7 or CYP2C19 or CYP2S1 or CYP4F11 or CYP4Z1 or CYP4F12 or CYP4X1 or CYP4F8 or CYP2B6 or CYP2F1 or CYP2A13 or CYP2A7 or CYP2A6 or CYP3A7-CYP3A51P. Closed in the default model.
- arachidonate + H+ + NADPH + O2 => 11-HETE + H2O + NADP+ in the cytosol. MAR00935 (EC 1.14.14.1), encoded by CYP3A43 or CYP2D6 or CYP3A5 or CYP2C18 or CYP2E1 or CYP2J2 or CYP19A1 or CYP1B1 or CYP2C9 or CYP2C8 or CYP1A1 or CYP1A2 or CYP4B1 or CYP2U1 or CYP3A4 or CYP3A7 or CYP2C19 or CYP2S1 or CYP4F11 or CYP4Z1 or CYP4F12 or CYP4X1 or CYP4F8 or CYP2B6 or CYP2F1 or CYP2A13 or CYP2A7 or CYP2A6 or CYP3A7-CYP3A51P.
- arachidonate + H+ + NADPH + O2 => 13-HETE + H2O + NADP+ in the cytosol. MAR00936 (EC 1.14.14.1), encoded by CYP3A43 or CYP2D6 or CYP3A5 or CYP2C18 or CYP2E1 or CYP2J2 or CYP19A1 or CYP1B1 or CYP2C9 or CYP2C8 or CYP1A1 or CYP1A2 or CYP4B1 or CYP2U1 or CYP3A4 or CYP3A7 or CYP2C19 or CYP2S1 or CYP4F11 or CYP4Z1 or CYP4F12 or CYP4X1 or CYP4F8 or CYP2B6 or CYP2F1 or CYP2A13 or CYP2A7 or CYP2A6 or CYP3A7-CYP3A51P.
- arachidonate + H+ + NADPH + O2 => 16(R)-HETE + H2O + NADP+ in the cytosol. MAR00937 (EC 1.14.14.1), encoded by CYP3A43 or CYP2D6 or CYP3A5 or CYP2C18 or CYP2E1 or CYP2J2 or CYP19A1 or CYP1B1 or CYP2C9 or CYP2C8 or CYP1A1 or CYP1A2 or CYP4B1 or CYP2U1 or CYP3A4 or CYP3A7 or CYP2C19 or CYP2S1 or CYP4F11 or CYP4Z1 or CYP4F12 or CYP4X1 or CYP4F8 or CYP2B6 or CYP2F1 or CYP2A13 or CYP2A7 or CYP2A6.
- arachidonate + H+ + NADPH + O2 => 17-HETE + H2O + NADP+ in the cytosol. MAR00938 (EC 1.14.14.1), encoded by CYP3A43 or CYP2D6 or CYP3A5 or CYP2C18 or CYP2E1 or CYP2J2 or CYP19A1 or CYP1B1 or CYP2C9 or CYP2C8 or CYP1A1 or CYP1A2 or CYP4B1 or CYP2U1 or CYP3A4 or CYP3A7 or CYP2C19 or CYP2S1 or CYP4F11 or CYP4Z1 or CYP4F12 or CYP4X1 or CYP4F8 or CYP2B6 or CYP2F1 or CYP2A13 or CYP2A7 or CYP2A6 or CYP3A7-CYP3A51P.
- arachidonate + H+ + NADPH + O2 => 18-HETE + H2O + NADP+ in the cytosol. MAR00939 (EC 1.14.14.1), encoded by CYP3A43 or CYP2D6 or CYP3A5 or CYP2C18 or CYP2E1 or CYP2J2 or CYP19A1 or CYP1B1 or CYP2C9 or CYP2C8 or CYP1A1 or CYP1A2 or CYP4B1 or CYP2U1 or CYP3A4 or CYP3A7 or CYP2C19 or CYP2S1 or CYP4F11 or CYP4Z1 or CYP4F12 or CYP4X1 or CYP4F8 or CYP2B6 or CYP2F1 or CYP2A13 or CYP2A7 or CYP2A6 or CYP3A7-CYP3A51P.
- arachidonate + H+ + NADPH + O2 => 19(S)-HETE + H2O + NADP+ in the cytosol. MAR00940 (EC 1.14.14.1), encoded by CYP3A43 or CYP2D6 or CYP3A5 or CYP2C18 or CYP2E1 or CYP2J2 or CYP19A1 or CYP1B1 or CYP2C9 or CYP2C8 or CYP1A1 or CYP1A2 or CYP4B1 or CYP2U1 or CYP3A4 or CYP3A7 or CYP2C19 or CYP2S1 or CYP4F11 or CYP4Z1 or CYP4F12 or CYP4X1 or CYP4F8 or CYP2B6 or CYP2F1 or CYP2A13 or CYP2A7 or CYP2A6.
- arachidonate + H+ + NADPH + O2 => 20-hydroxy-arachidonate + H2O + NADP+ in the cytosol. MAR00941 (EC 1.14.15.3), encoded by CYP4A22 or CYP4A11. Closed in the default model.
- arachidonate + H+ + NADPH + O2 => 5,6-EET + H2O + NADP+ in the cytosol. MAR00942 (EC 1.14.14.1), encoded by CYP3A43 or CYP2D6 or CYP3A5 or CYP2C18 or CYP2E1 or CYP2J2 or CYP19A1 or CYP1B1 or CYP2C9 or CYP2C8 or CYP1A1 or CYP1A2 or CYP4B1 or CYP2U1 or CYP3A4 or CYP3A7 or CYP2C19 or CYP2S1 or CYP4F11 or CYP4Z1 or CYP4F12 or CYP4X1 or CYP4F8 or CYP2B6 or CYP2F1 or CYP2A13 or CYP2A7 or CYP2A6. Closed in the default model.
- 5,6-EET + H2O => 5,6-DHET in the cytosol. MAR00945 (EC 3.3.2.9, 3.3.2.10), encoded by EPHX2 or EPHX1.
- arachidonate + FADH2 + O2 => 5,6-EET + FAD + H2O in the cytosol. MAR00943 (EC 1.14.14.1), encoded by CYP3A43 or CYP2D6 or CYP3A5 or CYP2C18 or CYP2E1 or CYP2J2 or CYP19A1 or CYP1B1 or CYP2C9 or CYP2C8 or CYP1A1 or CYP1A2 or CYP4B1 or CYP2U1 or CYP3A4 or CYP3A7 or CYP2C19 or CYP2S1 or CYP4F11 or CYP4Z1 or CYP4F12 or CYP4X1 or CYP4F8 or CYP2B6 or CYP2F1 or CYP2A13 or CYP2A7 or CYP2A6 or CYP3A7-CYP3A51P. PMID 8651708. Closed in the default model.
- arachidonate + FADH2 + O2 => 5,6-EET + FAD + H2O in the endoplasmic reticulum. MAR00944 (EC 1.14.14.1), encoded by CYP3A43 or CYP2D6 or CYP3A5 or CYP2C18 or CYP2E1 or CYP2J2 or CYP19A1 or CYP1B1 or CYP2C9 or CYP2C8 or CYP1A1 or CYP1A2 or CYP4B1 or CYP2U1 or CYP3A4 or CYP3A7 or CYP2C19 or CYP2S1 or CYP4F11 or CYP4Z1 or CYP4F12 or CYP4X1 or CYP4F8 or CYP2B6 or CYP2F1 or CYP2A13 or CYP2A7 or CYP2A6 or CYP3A7-CYP3A51P. PMID 8651708.
- arachidonate + H+ + NADPH + O2 => 8,9-EET + H2O + NADP+ in the cytosol. MAR00946 (EC 1.14.14.1), encoded by CYP3A43 or CYP2D6 or CYP3A5 or CYP2C18 or CYP2E1 or CYP2J2 or CYP19A1 or CYP1B1 or CYP2C9 or CYP2C8 or CYP1A1 or CYP1A2 or CYP4B1 or CYP2U1 or CYP3A4 or CYP3A7 or CYP2C19 or CYP2S1 or CYP4F11 or CYP4Z1 or CYP4F12 or CYP4X1 or CYP4F8 or CYP2B6 or CYP2F1 or CYP2A13 or CYP2A7 or CYP2A6. Closed in the default model.
- 8,9-EET + H2O => 8,9-DHET in the cytosol. MAR00949 (EC 3.3.2.9, 3.3.2.10), encoded by EPHX2 or EPHX1.
- arachidonate + FADH2 + O2 => 8,9-EET + FAD + H2O in the cytosol. MAR00947 (EC 1.14.14.1), encoded by CYP3A43 or CYP2D6 or CYP3A5 or CYP2C18 or CYP2E1 or CYP2J2 or CYP19A1 or CYP1B1 or CYP2C9 or CYP2C8 or CYP1A1 or CYP1A2 or CYP4B1 or CYP2U1 or CYP3A4 or CYP3A7 or CYP2C19 or CYP2S1 or CYP4F11 or CYP4Z1 or CYP4F12 or CYP4X1 or CYP4F8 or CYP2B6 or CYP2F1 or CYP2A13 or CYP2A7 or CYP2A6 or CYP3A7-CYP3A51P. PMID 8651708. Closed in the default model.
- arachidonate + FADH2 + O2 => 8,9-EET + FAD + H2O in the endoplasmic reticulum. MAR00948 (EC 1.14.14.1), encoded by CYP3A43 or CYP2D6 or CYP3A5 or CYP2C18 or CYP2E1 or CYP2J2 or CYP19A1 or CYP1B1 or CYP2C9 or CYP2C8 or CYP1A1 or CYP1A2 or CYP4B1 or CYP2U1 or CYP3A4 or CYP3A7 or CYP2C19 or CYP2S1 or CYP4F11 or CYP4Z1 or CYP4F12 or CYP4X1 or CYP4F8 or CYP2B6 or CYP2F1 or CYP2A13 or CYP2A7 or CYP2A6 or CYP3A7-CYP3A51P. PMID 8651708.
- arachidonate + H+ + NADPH + O2 => 11,12-EET + H2O + NADP+ in the cytosol. MAR00950 (EC 1.14.14.1), encoded by CYP3A43 or CYP2D6 or CYP3A5 or CYP2C18 or CYP2E1 or CYP2J2 or CYP19A1 or CYP1B1 or CYP2C9 or CYP2C8 or CYP1A1 or CYP1A2 or CYP4B1 or CYP2U1 or CYP3A4 or CYP3A7 or CYP2C19 or CYP2S1 or CYP4F11 or CYP4Z1 or CYP4F12 or CYP4X1 or CYP4F8 or CYP2B6 or CYP2F1 or CYP2A13 or CYP2A7 or CYP2A6. Closed in the default model.
- 11,12-EET + H2O => 11,12-DHET in the cytosol. MAR00953 (EC 3.3.2.9, 3.3.2.10), encoded by EPHX2 or EPHX1.
- 11,12-EET + ATP + CoA + 2 H2O + NAD+ + O2 => 9,10-epoxy-(6Z,12Z)-octadecadienoic acid + acetyl-CoA + AMP + H2O2 + NADH + PPi in the cytosol. MAR01065 (EC 1.1.1.35, 1.3.3.6, 2.3.1.154, 2.3.1.16, 3.1.2.2, 4.2.1.17, 5.1.99.4, 6.2.1.-), encoded by ACAA1 or HSD17B10 or HADHA or ACOX3 or ACOT7 or ACOT8 or ACOT2 or ECHS1 or SLC27A1 or HSD17B4 or BAAT or HADHB or HADH or SLC27A2 or SLC27A3 or AASDH or ACOX1 or ACSF2 or SLC27A4 or ACAA2 or ACSF3 or ACOT4 or ACOT1 or AMACR.
- 9,10-epoxy-(6Z,12Z)-octadecadienoic acid + ATP + CoA + 2 H2O + NAD+ + O2 => 7,8-epoxy-(4Z,10Z)-hexadecadienoic acid + acetyl-CoA + AMP + 2 H+ + H2O2 + NADH + PPi in the cytosol. MAR01066 (EC 1.1.1.35, 1.3.3.6, 2.3.1.154, 2.3.1.16, 3.1.2.2, 4.2.1.17, 5.1.99.4, 6.2.1.-), encoded by ACAA1 or HSD17B10 or HADHA or ACOX3 or ACOT7 or ACOT8 or ACOT2 or ECHS1 or SLC27A1 or HSD17B4 or BAAT or HADHB or HADH or SLC27A2 or SLC27A3 or AASDH or ACOX1 or ACSF2 or SLC27A4 or ACAA2 or ACSF3 or ACOT4 or ACOT1 or AMACR.
- 7,8-epoxy-(4Z,10Z)-hexadecadienoic acid + ATP + CoA + 2 H2O + NAD+ + O2 => 5,6-epoxy-(8Z)-tetradecenoic acid + acetyl-CoA + AMP + H2O2 + NADH + PPi in the cytosol. MAR01067 (EC 1.1.1.35, 1.3.3.6, 2.3.1.154, 2.3.1.16, 3.1.2.2, 4.2.1.17, 5.1.99.4, 6.2.1.-), encoded by ACAA1 or HSD17B10 or HADHA or ACOX3 or ACOT7 or ACOT8 or ACOT2 or ECHS1 or SLC27A1 or HSD17B4 or BAAT or HADHB or HADH or SLC27A2 or SLC27A3 or AASDH or ACOX1 or ACSF2 or SLC27A4 or ACAA2 or ACSF3 or ACOT4 or ACOT1 or AMACR.
- arachidonate + FADH2 + O2 => 11,12-EET + FAD + H2O in the cytosol. MAR00951 (EC 1.14.14.1), encoded by CYP3A43 or CYP2D6 or CYP3A5 or CYP2C18 or CYP2E1 or CYP2J2 or CYP19A1 or CYP1B1 or CYP2C9 or CYP2C8 or CYP1A1 or CYP1A2 or CYP4B1 or CYP2U1 or CYP3A4 or CYP3A7 or CYP2C19 or CYP2S1 or CYP4F11 or CYP4Z1 or CYP4F12 or CYP4X1 or CYP4F8 or CYP2B6 or CYP2F1 or CYP2A13 or CYP2A7 or CYP2A6 or CYP3A7-CYP3A51P. PMID 8651708. Closed in the default model.
- arachidonate + H+ + NADPH + O2 => 14,15-EET + H2O + NADP+ in the cytosol. MAR00954 (EC 1.14.14.1), encoded by CYP3A43 or CYP2D6 or CYP3A5 or CYP2C18 or CYP2E1 or CYP2J2 or CYP19A1 or CYP1B1 or CYP2C9 or CYP2C8 or CYP1A1 or CYP1A2 or CYP4B1 or CYP2U1 or CYP3A4 or CYP3A7 or CYP2C19 or CYP2S1 or CYP4F11 or CYP4Z1 or CYP4F12 or CYP4X1 or CYP4F8 or CYP2B6 or CYP2F1 or CYP2A13 or CYP2A7 or CYP2A6. Closed in the default model.
- 14,15-EET + H2O => 14,15-DHET in the cytosol. MAR00957 (EC 3.3.2.9, 3.3.2.10), encoded by EPHX2 or EPHX1.
- 14,15-EET + ATP + CoA + 2 H2O + NAD+ + O2 => 12,13-epoxy-(6Z,9Z)-octadecadienoic acid + acetyl-CoA + AMP + H2O2 + NADH + PPi in the cytosol. MAR01068 (EC 1.1.1.35, 1.3.3.6, 2.3.1.154, 2.3.1.16, 3.1.2.2, 4.2.1.17, 5.1.99.4, 6.2.1.-), encoded by ACAA1 or HSD17B10 or HADHA or ACOX3 or ACOT7 or ACOT8 or ACOT2 or ECHS1 or SLC27A1 or HSD17B4 or BAAT or HADHB or HADH or SLC27A2 or SLC27A3 or AASDH or ACOX1 or ACSF2 or SLC27A4 or ACAA2 or ACSF3 or ACOT4 or ACOT1 or AMACR.
- 12,13-epoxy-(6Z,9Z)-octadecadienoic acid + ATP + CoA + 2 H2O + NAD+ + O2 => 10,11-epoxy-(4Z,7Z)-hexadecadienoic acid + acetyl-CoA + AMP + 2 H+ + H2O2 + NADH + PPi in the cytosol. MAR01069 (EC 1.1.1.35, 1.3.3.6, 2.3.1.154, 2.3.1.16, 3.1.2.2, 4.2.1.17, 5.1.99.4, 6.2.1.-), encoded by ACAA1 or HSD17B10 or HADHA or ACOX3 or ACOT7 or ACOT8 or ACOT2 or ECHS1 or SLC27A1 or HSD17B4 or BAAT or HADHB or HADH or SLC27A2 or SLC27A3 or AASDH or ACOX1 or ACSF2 or SLC27A4 or ACAA2 or ACSF3 or ACOT4 or ACOT1 or AMACR.
- 10,11-epoxy-(4Z,7Z)-hexadecadienoic acid + ATP + CoA + H+ + 2 H2O + NAD+ + O2 => 8,9-epoxy-(5Z)-tetradecenoic acid + acetyl-CoA + AMP + H2O2 + NADH + PPi in the cytosol. MAR01070 (EC 1.1.1.35, 1.3.3.6, 2.3.1.154, 2.3.1.16, 3.1.2.2, 4.2.1.17, 5.1.99.4, 6.2.1.-), encoded by ACAA1 or HSD17B10 or HADHA or ACOX3 or ACOT7 or ACOT8 or ACOT2 or ECHS1 or SLC27A1 or HSD17B4 or BAAT or HADHB or HADH or SLC27A2 or SLC27A3 or AASDH or ACOX1 or ACSF2 or SLC27A4 or ACAA2 or ACSF3 or ACOT4 or ACOT1 or AMACR.
- arachidonate + FADH2 + O2 => 14,15-EET + FAD + H2O in the cytosol. MAR00955 (EC 1.14.14.1), encoded by CYP3A43 or CYP2D6 or CYP3A5 or CYP2C18 or CYP2E1 or CYP2J2 or CYP19A1 or CYP1B1 or CYP2C9 or CYP2C8 or CYP1A1 or CYP1A2 or CYP4B1 or CYP2U1 or CYP3A4 or CYP3A7 or CYP2C19 or CYP2S1 or CYP4F11 or CYP4Z1 or CYP4F12 or CYP4X1 or CYP4F8 or CYP2B6 or CYP2F1 or CYP2A13 or CYP2A7 or CYP2A6 or CYP3A7-CYP3A51P. PMID 8651708. Closed in the default model.
- arachidonate + FADH2 + O2 => 14,15-EET + FAD + H2O in the endoplasmic reticulum. MAR00956 (EC 1.14.14.1), encoded by CYP3A43 or CYP2D6 or CYP3A5 or CYP2C18 or CYP2E1 or CYP2J2 or CYP19A1 or CYP1B1 or CYP2C9 or CYP2C8 or CYP1A1 or CYP1A2 or CYP4B1 or CYP2U1 or CYP3A4 or CYP3A7 or CYP2C19 or CYP2S1 or CYP4F11 or CYP4Z1 or CYP4F12 or CYP4X1 or CYP4F8 or CYP2B6 or CYP2F1 or CYP2A13 or CYP2A7 or CYP2A6 or CYP3A7-CYP3A51P. PMID 8651708.
- arachidonate + O2 => 5(S)-HPETE in the cytosol. MAR00958 (EC 1.13.11.34), encoded by ALOX5. PMID 3118366, 3164719, 3006030. Closed in the default model.
- 5(S)-HPETE => H2O + leukotriene A4 in the cytosol. MAR00959 (EC 1.13.11.34), encoded by ALOX5. PMID 3164719, 3118366, 3006030. Closed in the default model.
- 5(S)-HPETE + 2 GSH => 5(S)-HETE + GSSG + H2O in the cytosol. MAR00960 (EC 1.11.1.9), encoded by GPX7 or PRDX6 or GPX8 or GPX4 or GPX2 or GPX6 or GPX3 or GPX5 or GPX1. Closed in the default model.
- 5(S)-HETE + 2 H+ + O2 => H2O + leukotriene B4 in the cytosol. MAR00961 (EC 1.13.11.31), encoded by ALOX12. PMID 1326548, 7929234. Closed in the default model.
- leukotriene B4 + NADP+ <=> 5-oxo-12-HETE + H+ + NADPH in the cytosol. Carbonyl Reductase (NADPH) (EC 1.1.1.184), encoded by CBR1 or CBR3. PMID 1326548, 7929234.
- 5-oxo-12-HETE <=> 5-oxo-6-trans-LTB4 in the cytosol. MAR00979, no gene assigned. PMID 1326548, 7929234.
- H+ + leukotriene B4 + NADPH + O2 => 5,12,20-TriHETE + H2O + NADP+ in the cytosol. Leukotriene-B4 20-Monooxygenase (EC 1.14.13.30), no gene assigned. PMID 10224163, 2377602, 9837935.
- 5(S)-HETE + H+ + NADPH + O2 => 20-hydroxy-5S-HETE + H2O + NADP+ in the cytosol. MAR00969 (EC 1.14.13.30), encoded by CYP4F11 or CYP4F22 or CYP4F2 or CYP4F8 or CYP4F3. PMID 7929234, 1326548.
- 5(S)-HETE + 2 H+ + O2 => 5,15-DiHETE + H2O in the cytosol. MAR00971 (EC 1.13.11.34), encoded by ALOX5. PMID 1326548, 7929234.
- 5(S)-HETE + NADP+ => 5-oxo-ETE + H+ + NADPH in the cytosol. MAR00973 (EC 1.1.1.184), encoded by DHRS4 or CBR1 or CBR3. PMID 1326548, 7929234. Closed in the default model.
- 5-oxo-ETE + 2 H+ + O2 => 5-oxo-12-HETE + H2O in the cytosol. MAR00976 (EC 1.13.11.31), encoded by ALOX12. PMID 7929234, 1326548. Closed in the default model.
- 2 5-oxo-ETE + O2 => 2 5-oxo-12-HETE in the cytosol. Arachidonate 12-Lipoxygenase (EC 1.13.11.31), encoded by ALOX12. PMID 1326548, 7929234. Closed in the default model.
- 5(S)-HPETE + 2 GSH => 5(S)-HETE + GSSG + H2O in the mitochondria. MAR00963 (EC 1.11.1.9), encoded by GPX7 or PRDX6 or GPX8 or GPX4 or GPX2 or GPX6 or GPX3 or GPX5 or GPX1.
- 5(S)-HETE + 2 H+ + O2 => H2O + leukotriene B4 in the mitochondria. MAR00964 (EC 1.13.11.31), encoded by ALOX12. PMID 1326548, 7929234. Closed in the default model.
- leukotriene B4 + NADP+ <=> H+ + NADPH + 5-oxo-12-HETE in the mitochondria. Carbonyl Reductase (NADPH) (EC 1.1.1.184), encoded by DHRS4. PMID 1326548, 7929234.
- 5(S)-HETE + NADP+ <=> H+ + NADPH + 5-oxo-ETE in the mitochondria. Carbonyl Reductase (NADPH) (EC 1.1.1.184), encoded by DHRS4. PMID 1326548, 7929234.
- O2 + 2 5-oxo-ETE => 2 5-oxo-12-HETE in the mitochondria. Arachidonate 12-Lipoxygenase (EC 1.13.11.31), no gene assigned. PMID 1326548, 7929234.
- 5(S)-HETE + 2 H+ + O2 => H2O + leukotriene B4 in the endoplasmic reticulum. MAR00967 (EC 1.13.11.31), encoded by ALOX12. PMID 1326548, 7929234. Closed in the default model.
- 5,12-DiHETE + NADP+ => 5-oxo-12-HETE + H+ + NADPH in the cytosol. MAR00980 (EC 1.1.1.184), encoded by DHRS4 or CBR1 or CBR3. PMID 7929234, 1326548. Closed in the default model.
- 5,12-DiHETE + H+ + NADPH + O2 => 5,12,20-TriHETE + H2O + NADP+ in the cytosol. MAR00981 (EC 1.14.13.30), encoded by CYP4F11 or CYP4F22 or CYP4F2 or CYP4F8 or CYP4F3. PMID 9837935, 2377602, 10224163. Closed in the default model.
- arachidonate + O2 => 15(S)-HPETE in the cytosol. MAR00983 (EC 1.13.11.33), encoded by ALOX15 or ALOX15B. Closed in the default model.
- 15(S)-HPETE <=> 15H-11,12-EETA in the cytosol. MAR00991 (EC 1.14.14.1), encoded by CYP3A43 or CYP2D6 or CYP3A5 or CYP2C18 or CYP2E1 or CYP2J2 or CYP19A1 or CYP1B1 or CYP2C9 or CYP2C8 or CYP1A1 or CYP1A2 or CYP4B1 or CYP2U1 or CYP3A4 or CYP3A7 or CYP2C19 or CYP2S1 or CYP4F11 or CYP4Z1 or CYP4F12 or CYP4X1 or CYP4F8 or CYP2B6 or CYP2F1 or CYP2A13 or CYP2A7 or CYP2A6.
- 11,12,15-THETA <=> 15H-11,12-EETA + H2O in the cytosol. MAR00992 (EC 1.14.14.1), encoded by CYP3A43 or CYP2D6 or CYP3A5 or CYP2C18 or CYP2E1 or CYP2J2 or CYP19A1 or CYP1B1 or CYP2C9 or CYP2C8 or CYP1A1 or CYP1A2 or CYP4B1 or CYP2U1 or CYP3A4 or CYP3A7 or CYP2C19 or CYP2S1 or CYP4F11 or CYP4Z1 or CYP4F12 or CYP4X1 or CYP4F8 or CYP2B6 or CYP2F1 or CYP2A13 or CYP2A7 or CYP2A6.
- 11h-14,15-EETA <=> 15(S)-HPETE in the cytosol. MAR00993 (EC 1.14.14.1), encoded by CYP3A43 or CYP2D6 or CYP3A5 or CYP2C18 or CYP2E1 or CYP2J2 or CYP19A1 or CYP1B1 or CYP2C9 or CYP2C8 or CYP1A1 or CYP1A2 or CYP4B1 or CYP2U1 or CYP3A4 or CYP3A7 or CYP2C19 or CYP2S1 or CYP4F11 or CYP4Z1 or CYP4F12 or CYP4X1 or CYP4F8 or CYP2B6 or CYP2F1 or CYP2A13 or CYP2A7 or CYP2A6.
- 14,15-DiHETE <=> 15(S)-HPETE in the cytosol. MAR01010 (EC 1.13.11.31), encoded by ALOX12. PMID 10224163.
- 15(S)-HPETE + O2 => 5,6-epoxytetraene + H2O2 in the cytosol. MAR01015 (EC 1.13.11.34), encoded by ALOX5. PMID 9870464, 11323741. Closed in the default model.
- 5,6-epoxytetraene + H2O => lipoxin B4 in the cytosol. MAR01020 (EC 3.3.2.9, 3.3.2.10), encoded by EPHX2 or EPHX1. PMID 11323741, 9870464. Closed in the default model.
- 5,6-epoxytetraene + H2O <=> lipoxin A4 in the cytosol. MAR01025 (EC 3.3.2.9, 3.3.2.10), encoded by EPHX2 or EPHX1. PMID 9870464, 11323741.
- arachidonate + O2 => 15(S)-HPETE in the nucleus. MAR00985 (EC 1.13.11.33), encoded by ALOX15 or ALOX15B. Closed in the default model.
- 15(S)-HPETE + O2 => 5,6-epoxytetraene + H2O2 in the nucleus. MAR01016 (EC 1.13.11.34), encoded by ALOX5. PMID 9870464, 11323741. Closed in the default model.
- 5,6-epoxytetraene + H2O => lipoxin B4 in the nucleus. MAR01021 (EC 3.3.2.9, 3.3.2.10), encoded by EPHX2 or EPHX1. PMID 11323741, 9870464. Closed in the default model.
- 5,6-epoxytetraene + H2O <=> lipoxin A4 in the nucleus. MAR01026 (EC 3.3.2.9, 3.3.2.10), encoded by EPHX2 or EPHX1. PMID 9870464, 11323741.
- arachidonate + O2 => 15(S)-HPETE in the endoplasmic reticulum. MAR00986 (EC 1.13.11.33), encoded by ALOX15 or ALOX15B.
- 15(S)-HPETE + O2 => 5,6-epoxytetraene + H2O2 in the endoplasmic reticulum. MAR01017 (EC 1.13.11.34), encoded by ALOX5. PMID 9870464, 11323741.
- 5,6-epoxytetraene + H2O <=> lipoxin B4 in the endoplasmic reticulum. MAR01022 (EC 3.3.2.9, 3.3.2.10), encoded by EPHX2 or EPHX1. PMID 11323741, 9870464.
- 5,6-epoxytetraene + H2O <=> lipoxin A4 in the endoplasmic reticulum. MAR01027 (EC 3.3.2.9, 3.3.2.10), encoded by EPHX2 or EPHX1. PMID 9870464, 11323741.
- 11,14,15-THETA <=> 11h-14,15-EETA + H2O in the cytosol. MAR00994 (EC 1.14.14.1), encoded by CYP3A43 or CYP2D6 or CYP3A5 or CYP2C18 or CYP2E1 or CYP2J2 or CYP19A1 or CYP1B1 or CYP2C9 or CYP2C8 or CYP1A1 or CYP1A2 or CYP4B1 or CYP2U1 or CYP3A4 or CYP3A7 or CYP2C19 or CYP2S1 or CYP4F11 or CYP4Z1 or CYP4F12 or CYP4X1 or CYP4F8 or CYP2B6 or CYP2F1 or CYP2A13 or CYP2A7 or CYP2A6.
- arachidonate + H+ + NADPH + O2 => 15(R)-HETE + H2O + NADP+ in the cytosol. MAR00995 (EC 1.14.99.1), encoded by PTGS2 or PTGS1.
- 15(R)-HETE + O2 => (5S,6S)-epoxy-(15R)-hydroxy-ETE + H2O in the cytosol. MAR00998 (EC 1.13.11.34), encoded by ALOX5. PMID 11323741, 11323741, 9870464.
- (5S,6S)-epoxy-(15R)-hydroxy-ETE + H2O <=> 15-epi-lipoxin A4 in the cytosol. MAR01002 (EC 3.3.2.9, 3.3.2.10), encoded by EPHX2 or EPHX1. PMID 11323741, 9870464, 11323741.
- (5S,6S)-epoxy-(15R)-hydroxy-ETE + H2O <=> 15-epi-lipoxin B4 in the cytosol. MAR01006 (EC 3.3.2.9, 3.3.2.10), encoded by EPHX2 or EPHX1. PMID 11323741, 11323741, 9870464.
- arachidonate + H+ + NADPH + O2 => 15(R)-HETE + H2O + NADP+ in the endoplasmic reticulum. MAR00997 (EC 1.14.99.1), encoded by PTGS2 or PTGS1.
- 15(R)-HETE + O2 => (5S,6S)-epoxy-(15R)-hydroxy-ETE + H2O in the endoplasmic reticulum. MAR01000 (EC 1.13.11.34), encoded by ALOX5. PMID 11323741, 11323741, 9870464.
- (5S,6S)-epoxy-(15R)-hydroxy-ETE + H2O <=> 15-epi-lipoxin A4 in the endoplasmic reticulum. MAR01004 (EC 3.3.2.9, 3.3.2.10), encoded by EPHX2 or EPHX1. PMID 11323741, 9870464, 11323741.
- (5S,6S)-epoxy-(15R)-hydroxy-ETE + H2O <=> 15-epi-lipoxin B4 in the endoplasmic reticulum. MAR01008 (EC 3.3.2.9, 3.3.2.10), encoded by EPHX2 or EPHX1. PMID 11323741, 11323741, 9870464.
- 14,15-DiHETE => 15(S)-HPETE in the nucleus. MAR01011 (EC 1.13.11.31), encoded by ALOX12. PMID 10224163. Closed in the default model.
- 14,15-DiHETE + 2 H+ + O2 => H2O + lipoxin B4 in the cytosol. MAR01013 (EC 1.13.11.34), encoded by ALOX5. PMID 9870464, 11323741. Closed in the default model.
- 14,15-DiHETE + 2 H+ + O2 => H2O + lipoxin B4 in the nucleus. MAR01014 (EC 1.13.11.34), encoded by ALOX5. PMID 9870464, 11323741. Closed in the default model.
- arachidonate + O2 => 12(S)-HPETE in the cytosol. MAR01029 (EC 1.13.11.31), encoded by ALOX12. Closed in the default model.
- 12(S)-HPETE + 2 GSH => 12(S)-HETE + GSSG + H2O in the cytosol. MAR01037 (EC 1.13.11.31), encoded by ALOX12.
- 12(S)-HETE + NADP+ => 12-oxoETE + H+ + NADPH in the cytosol. MAR01040, no gene assigned.
- 12(S)-HETE + H+ + NADPH + O2 => 12,20-diHETE + H2O + NADP+ in the cytosol. MAR01071 (EC 1.14.13.30), encoded by CYP4F11 or CYP4F22 or CYP4F2 or CYP4F8 or CYP4F3. PMID 3040745.
- 12(S)-HETE + 2 H+ + O2 => 11,12-dihydroxy-(5E,7E,9E,14Z)-eicosatetraenoate + H2O in the cytosol. MAR01073 (EC 1.13.11.31), encoded by ALOX12.
- 12(S)-HETE + H+ + NADH <=> 12-hetre + NAD+ in the cytosol. MAR01074 (EC 1.3.1.-), encoded by PTGR1 or HSD17B12 or TECRL.
- 12(S)-HETE + 2 H+ + O2 => H2O + leukotriene B4 in the cytosol. MAR01075 (EC 1.13.11.34), encoded by ALOX5. PMID 9837935, 2377602, 10224163. Closed in the default model.
- 12(S)-HPETE <=> hepoxilin B3 in the cytosol. MAR01041 (EC 5.4.4.-), no gene assigned.
- H2O + hepoxilin B3 <=> trioxilin B3 in the cytosol. MAR01042, no gene assigned.
- 12(S)-HPETE <=> hepoxilin A3 in the cytosol. MAR01043 (EC 1.11.1.9), encoded by GPX7 or PRDX6 or GPX8 or GPX4 or GPX2 or GPX6 or GPX3 or GPX5 or GPX1. PMID 9837935, 3942774, 2377602, 10224163.
- GSH + hepoxilin A3 <=> hepoxilin A3-c in the cytosol. MAR01050 (EC 2.5.1.18), encoded by MGST1 or GSTO2 or GSTP1 or MGST2 or GSTT2 or GSTZ1 or GSTT2B or GSTM1 or GSTM5 or GSTM3 or MGST3 or PTGES or GSTO1 or HPGDS or GSTM4 or GSTA4 or GSTA3 or GSTA5 or GSTK1 or GSTM2 or GSTA1 or GSTA2. PMID 9755286.
- H2O + hepoxilin A3 <=> trioxilin A3 in the cytosol. MAR01055 (EC 3.3.2.9, 3.3.2.10), encoded by EPHX2 or EPHX1. PMID 3942774.
- H+ + hepoxilin A3 + NADPH + O2 => 20-OH-hepoxilin A3 + H2O + NADP+ in the cytosol. MAR01059 (EC 1.14.13.30), encoded by CYP4F11 or CYP4F22 or CYP4F2 or CYP4F8 or CYP4F3. PMID 9837935, 2377602, 10224163.
- arachidonate + O2 => 12(S)-HPETE in the extracellular. MAR01030 (EC 1.13.11.31), encoded by ALOX12. Closed in the default model.
- 12(S)-HPETE <=> hepoxilin A3 in the extracellular. MAR01045 (EC 1.11.1.9), encoded by GPX7 or PRDX6 or GPX8 or GPX4 or GPX2 or GPX6 or GPX3 or GPX5 or GPX1. PMID 9837935, 3942774, 2377602, 10224163.
- arachidonate + O2 => 12(S)-HPETE in the endoplasmic reticulum. MAR01033 (EC 1.13.11.31), encoded by ALOX12.
- 12(S)-HPETE + 2 GSH => 12(S)-HETE + GSSG + H2O in the endoplasmic reticulum. MAR01039 (EC 1.13.11.31), encoded by ALOX12.
- 12(S)-HETE + H+ + NADPH + O2 => 12,20-diHETE + H2O + NADP+ in the endoplasmic reticulum. MAR01072 (EC 1.14.13.30), encoded by CYP4F11 or CYP4F22 or CYP4F2 or CYP4F8 or CYP4F3. PMID 3040745.
- 12(S)-HETE + 2 H+ + O2 => H2O + leukotriene B4 in the endoplasmic reticulum. MAR01077 (EC 1.13.11.34), encoded by ALOX5. PMID 9837935, 2377602, 10224163. Closed in the default model.
- 12(S)-HPETE <=> hepoxilin A3 in the endoplasmic reticulum. MAR01049 (EC 1.11.1.9), encoded by GPX7 or PRDX6 or GPX8 or GPX4 or GPX2 or GPX6 or GPX3 or GPX5 or GPX1. PMID 9837935, 3942774, 2377602, 10224163.
- H2O + hepoxilin A3 <=> trioxilin A3 in the endoplasmic reticulum. MAR01057 (EC 3.3.2.9, 3.3.2.10), encoded by EPHX2 or EPHX1. PMID 3942774.
- H+ + hepoxilin A3 + NADPH + O2 => 20-OH-hepoxilin A3 + H2O + NADP+ in the endoplasmic reticulum. MAR01061 (EC 1.14.13.30), encoded by CYP4F11 or CYP4F22 or CYP4F2 or CYP4F8 or CYP4F3. PMID 9837935, 2377602, 10224163.
- arachidonate + O2 => 8(S)-HPETE in the cytosol. MAR01062 (EC 1.13.11.31), encoded by ALOX12.
- 8(S)-HPETE + 2 GSH => 8(S)-HETE + GSSG + H2O in the cytosol. MAR01063 (EC 1.13.11.31), encoded by ALOX12.
- arachidonate + O2 => (11R)-HPETE in the cytosol. MAR01064 (EC 1.13.11.31), encoded by ALOX12.
- arachidonyl-CoA + H2O => arachidonate + CoA + H+ in the peroxisome. MAR03015 (EC 3.1.2.2, 3.1.2.22), encoded by ACOT7 or ACOT2 or PPT1 or BAAT or ACOT4 or ACOT1 or ACOT6 or PPT2 or EGFL8. PMID 10092594, 6151837. Closed in the default model.
- arachidonate + O2 => 15(S)-HPETE in the peroxisome. MAR00987 (EC 1.13.11.33), encoded by ALOX15 or ALOX15B.
- 15(S)-HPETE + O2 => 5,6-epoxytetraene + H2O2 in the peroxisome. MAR01018 (EC 1.13.11.34), encoded by ALOX5. PMID 9870464, 11323741.
- 5,6-epoxytetraene + H2O <=> lipoxin B4 in the peroxisome. MAR01023 (EC 3.3.2.9, 3.3.2.10), encoded by EPHX2 or EPHX1. PMID 11323741, 9870464.
- 5,6-epoxytetraene + H2O <=> lipoxin A4 in the peroxisome. MAR01028 (EC 3.3.2.9, 3.3.2.10), encoded by EPHX2 or EPHX1. PMID 9870464, 11323741.
- arachidonate + H+ + NADPH + O2 => 15(R)-HETE + H2O + NADP+ in the peroxisome. MAR00996 (EC 1.14.99.1), encoded by PTGS2 or PTGS1.
- 15(R)-HETE + O2 => (5S,6S)-epoxy-(15R)-hydroxy-ETE + H2O in the peroxisome. MAR00999 (EC 1.13.11.34), encoded by ALOX5. PMID 11323741, 11323741, 9870464.
- (5S,6S)-epoxy-(15R)-hydroxy-ETE + H2O <=> 15-epi-lipoxin A4 in the peroxisome. MAR01003 (EC 3.3.2.9, 3.3.2.10), encoded by EPHX2 or EPHX1. PMID 11323741, 9870464, 11323741.
- (5S,6S)-epoxy-(15R)-hydroxy-ETE + H2O <=> 15-epi-lipoxin B4 in the peroxisome. MAR01007 (EC 3.3.2.9, 3.3.2.10), encoded by EPHX2 or EPHX1. PMID 11323741, 11323741, 9870464.
- arachidonate + O2 => 12(S)-HPETE in the peroxisome. MAR01034 (EC 1.13.11.31), encoded by ALOX12.
- 12(S)-HPETE <=> hepoxilin A3 in the peroxisome. MAR01048 (EC 1.11.1.9), encoded by GPX7 or PRDX6 or GPX8 or GPX4 or GPX2 or GPX6 or GPX3 or GPX5 or GPX1. PMID 9837935, 3942774, 2377602, 10224163.
- GSH + hepoxilin A3 <=> hepoxilin A3-c in the peroxisome. MAR01054 (EC 2.5.1.18), encoded by MGST1 or GSTO2 or GSTP1 or MGST2 or GSTT2 or GSTZ1 or GSTT2B or GSTM1 or GSTM5 or GSTM3 or MGST3 or PTGES or GSTO1 or HPGDS or GSTM4 or GSTA4 or GSTA3 or GSTA5 or GSTK1 or GSTM2 or GSTA1 or GSTA2. PMID 9755286.
- H2O + hepoxilin A3 <=> trioxilin A3 in the peroxisome. MAR01058 (EC 3.3.2.9, 3.3.2.10), encoded by EPHX2 or EPHX1. PMID 3942774.